One subsystem of Halomonas_RASTV1 (EnuhBlaise/Halomonas-elongata-Genome-Scale-Model), a genome-scale metabolic model of an organism or community that the file does not name: 4 reactions and 2 genes.
The model file names no subsystems; reactions are grouped by the subsystem or pathway that their identifiers have in BiGG, VMH, KEGG or MetaCyc, so a group may be only a fragment of its pathway.

reaction | equation | compartment | EC | gene rule | PMID
Benzoylsuccinyl-CoA thiolase | Coenzyme A + 4 H+ + O-Succinylbenzoyl-CoA <-> Succinyl-CoA + Benzoyl-CoA | cytosol | - | - | -
Succinyl:benzoate CoA transferase | 4 H+ + Succinyl-CoA + Benzoate <-> Succinate + Benzoyl-CoA | cytosol | - | fig_6666666_879901_peg_230 | -
Succinyl:4-hydroxybenzoate CoA transferase | 4-Hydroxybenzoate + Succinyl-CoA <-> Succinate + 4 hydroxybenoyl CoA | cytosol | - | fig_6666666_879901_peg_230 | -
VNDH 2 | H2O + Nicotinamide adenine dinucleotide + 4-Hydroxybenzaldehyde -> 4-Hydroxybenzoate + 2 H+ + Nicotinamide adenine dinucleotide - reduced | cytosol | 1.2.1.64 | fig_6666666_879901_peg_3251 | -

Subsystem: Aromatic Compound degradation